Inositol phosphate metabolism in Bifidobacterium longum longum JDM301
Subsystem of AGORA2 Bifidobacterium longum longum JDM301, a genome-scale metabolic model of Bifidobacterium longum longum JDM301, version 2.01. It holds 3 reactions and 1 gene.

reaction | equation | compartment | EC | gene rule | PMID
MI1PP: Myo-Inositol 1-Phosphatase | H2O + 1D-myo-inositol 1-phosphate(2-) → myo-inositol + phosphate | cytosol | 3.1.3.25 | 759350.9.peg.1543 | -
MI3PP: Myo-Inositol 3-Phosphatase | H2O + 1D-myo-inositol 3-phosphate(2-) → myo-inositol + phosphate | cytosol | 3.1.3.25 | 759350.9.peg.1543 | -
MI4PP: Myo-Inositol 4-Phosphatase | H2O + 1D-myo-inositol 4-phosphate(2-) → myo-inositol + phosphate | cytosol | 3.1.3.25 | 759350.9.peg.1543 | -